KBase model GCF_000015585.1: Purine metabolism
Organism: Halorhodospira halophila SL1
35 reactions and 26 genes.
The model file names no subsystems; reactions are grouped by the subsystem or pathway that their identifiers have in BiGG, VMH, KEGG or MetaCyc, so a group may be only a fragment of its pathway.

1. IMP:diphosphate phospho-D-ribosyltransferase, EC 2.4.2.8
   PRPP + HYXN → PPi + H+ + IMP  (cytosol)
   Genes: HHAL_RS06410

2. IMP:L-aspartate ligase (GDP-forming), EC 6.3.4.4
   GTP + L-Aspartate + IMP → Phosphate + GDP + 2 H+ + Adenylosuccinate  (cytosol)
   Genes: HHAL_RS03395

3. N6-(1,2-dicarboxyethyl)AMP AMP-lyase (fumarate-forming), EC 4.3.2.2
   Adenylosuccinate ⇌ AMP + Fumarate  (cytosol)
   Genes: HHAL_RS00150

4. 1-(5'-Phosphoribosyl)-5-amino-4-(N-succinocarboxamide)-imidazole AMP-lyase, EC 4.3.2.2
   SAICAR ⇌ H+ + Fumarate + AICAR  (cytosol)
   Genes: HHAL_RS00150

5. 10-Formyltetrahydrofolate:5'-phosphoribosyl-5-amino-4-imidazolecarboxamide formyltransferase, EC 2.1.2.3
   10-Formyltetrahydrofolate + AICAR ⇌ Tetrahydrofolate + FAICAR  (cytosol)
   Genes: HHAL_RS10105

6. 10-Formyltetrahydrofolate:5'-phosphoribosylglycinamide formyltransferase, EC 2.1.2.2
   10-Formyltetrahydrofolate + GAR ⇌ H+ + Tetrahydrofolate + N-Formyl-GAR  (cytosol)
   Genes: HHAL_RS03660

7. 5'-Phosphoribosylformylglycinamide:L-glutamine amido-ligase (ADP-forming), EC 6.3.5.3
   H2O + ATP + L-Glutamine + N-Formyl-GAR → ADP + Phosphate + L-Glutamate + H+ + 5'-Phosphoribosylformylglycinamidine  (cytosol)
   Genes: HHAL_RS11095

8. 2-(Formamido)-N1-(5-phosphoribosyl)acetamidine cyclo-ligase (ADP-forming), EC 6.3.3.1
   ATP + 5'-Phosphoribosylformylglycinamidine ⇌ ADP + Phosphate + H+ + AIR  (cytosol)
   Genes: HHAL_RS03655

9. IMP 1,2-hydrolase (decyclizing), EC 2.1.2.3, 3.5.4.10
   H2O + IMP ⇌ FAICAR  (cytosol)
   Genes: HHAL_RS10105

10. IMP:NAD+ oxidoreductase, EC 1.1.1.205
   H2O + NAD + IMP ⇌ NADH + H+ + XMP  (cytosol)
   Genes: HHAL_RS08470

11. Xanthosine-5'-phosphate:ammonia ligase (AMP-forming), EC 6.3.4.1, 6.3.5.2
   ATP + NH3 + XMP → PPi + AMP + 3 H+ + GMP  (cytosol)

12. ATP:GMP phosphotransferase, EC 2.7.4.8
   ATP + H+ + GMP ⇌ ADP + GDP  (cytosol)
   Genes: HHAL_RS04975

13. guanosine-3',5'-bis(diphosphate) 3'-diphosphohydrolase, EC 3.1.7.2
   H2O + Guanosine 3',5'-bis(diphosphate) → PPi + GDP  (cytosol)
   Genes: HHAL_RS08765 and HHAL_RS04940 and HHAL_RS02940

14. ATP:AMP phosphotransferase, EC 2.7.4.3
   ATP + AMP + H+ ⇌ 2 ADP  (cytosol)
   Genes: HHAL_RS09000

15. 1-(5-Phospho-D-ribosyl)-5-amino-4-imidazolecarboxylate carboxy-lyase, EC 4.1.1.21
   H+ + 5'-Phosphoribosyl-4-carboxy-5-aminoimidazole → CO2 + AIR  (cytosol)
   Genes: (HHAL_RS10460 and HHAL_RS10455) or HHAL_RS10455 or HHAL_RS10460

16. rxn04457
   5-Hydroxy-2-oxo-4-ureido-2,5-dihydro-1H-imidazole-5-carboxylate → CO2 + (R)-Allantoin  (cytosol)

17. 5-phosphoribosylamine:diphosphate phospho-alpha-D-ribosyltransferase (glutamate-amidating), EC 2.4.2.14
   H2O + L-Glutamine + PRPP → PPi + L-Glutamate + H+ + 5-Phosphoribosylamine  (cytosol)
   Genes: HHAL_RS09070

18. 5-Phospho-D-ribosylamine:glycine ligase (ADP-forming), EC 6.3.4.13
   ATP + Glycine + 5-Phosphoribosylamine → ADP + Phosphate + H+ + GAR  (cytosol)
   Genes: HHAL_RS10100

19. ATP:GDP phosphotransferase, EC 2.7.4.6
   ATP + GDP ⇌ ADP + GTP  (cytosol)
   Genes: HHAL_RS09040

20. P1,P4-bis(5'-adenosyl)-tetraphosphate nucleotidebisphosphohydrolase, EC 3.6.1.41
   H2O + AppppA → 2 ADP  (cytosol)
   Genes: HHAL_RS06095

21. ATP:(d)GMP phosphotransferase, EC 2.7.4.12, 2.7.4.8
   ATP + H+ + dGMP ⇌ ADP + dGDP  (cytosol)
   Genes: HHAL_RS04975

22. ATP:dGDP phosphotransferase, EC 2.7.4.6
   ATP + dGDP ⇌ ADP + dGTP  (cytosol)
   Genes: HHAL_RS09040

23. GMP:diphosphate 5-phospho-alpha-D-ribosyltransferase, EC 2.4.2.22, 2.4.2.7, 2.4.2.8
   PRPP + Guanine → PPi + H+ + GMP  (cytosol)
   Genes: HHAL_RS06410

24. 1-(5-Phosphoribosyl)-5-amino-4-carboxyimidazole:L-aspartate ligase (ADP-forming), EC 6.3.2.6
   ATP + L-Aspartate + 5'-Phosphoribosyl-4-carboxy-5-aminoimidazole → ADP + Phosphate + H+ + SAICAR  (cytosol)
   Genes: HHAL_RS04675

25. XMP:pyrophosphate phosphoribosyltransferase, EC 2.4.2.22, 2.4.2.8
   PRPP + XAN → PPi + H+ + XMP  (cytosol)
   Genes: HHAL_RS06410

26. ATP:IDP phosphotransferase, EC 2.7.4.6
   ATP + IDP ⇌ ADP + ITP  (cytosol)
   Genes: HHAL_RS09040

27. ADPribose ribophosphohydrolase, EC 3.6.1.-, 3.6.1.13, 3.6.1.21
   H2O + ADPribose → AMP + 2 H+ + ribose-5-phosphate  (cytosol)
   Genes: HHAL_RS00155

28. ATP:sulfate adenylyltransferase, EC 2.7.7.4
   ATP + Sulfate ⇌ PPi + APS  (cytosol)
   Genes: HHAL_RS11875 or HHAL_RS11880

29. ATP:adenylylsulfate 3'-phosphotransferase, EC 2.7.1.25
   ATP + APS ⇌ ADP + 3-phosphoadenylylsulfate + H+  (cytosol)
   Genes: HHAL_RS11880 and HHAL_RS11860

30. ATP:GTP 3'-diphosphotransferase, EC 2.7.6.5
   ATP + GTP ⇌ AMP + 2 H+ + Guanosine 5'-triphosphate,3'-diphosphate  (cytosol)
   Genes: HHAL_RS08765 and HHAL_RS04940

31. ATP diphosphate-lyase (cyclizing; 3',5'-cyclic-AMP-forming), EC 4.6.1.1
   ATP → PPi + H+ + cAMP  (cytosol)
   Genes: (HHAL_RS01555 and HHAL_RS09545) or (HHAL_RS01555 and HHAL_RS09545)

32. ATP:dAMP phosphotransferase, EC 2.7.4.11, 2.7.4.3
   ATP + H+ + dAMP ⇌ ADP + dADP  (cytosol)
   Genes: HHAL_RS09000

33. ATP:dADP phosphotransferase, EC 2.7.4.6
   ATP + dADP ⇌ ADP + dATP  (cytosol)
   Genes: HHAL_RS09040

34. 2'-Deoxyadenosine 5'-triphosphate:oxydized-thioredoxin 2'-oxidoreductase, EC 1.17.4.2
   ATP + trdrd → H2O + dATP + trdox  (cytosol)

35. 2'-Deoxyguanosine 5'-triphosphate:oxydized-thioredoxin 2'-oxidoreductase, EC 1.17.4.2
   GTP + trdrd → H2O + dGTP + trdox  (cytosol)